Cardiolipin Biosynthesis CL(14:1(9Z)/18:0/20:0/20:1(11Z)) (SMP0097424, PW098447)

Organism: Drosophila melanogaster
Category: Metabolic

Summary
Cardiolipin (CL) is an important component of the inner mitochondrial membrane where it constitutes about 20% of the total lipid composition. It is essential for the optimal function of numerous enzymes that are involved in mitochondrial energy metabolism (Wikipedia). Cardiolipin biosynthesis occurs mainly in the mitochondria, but there also exists an alternative synthesis route for CDP-diacylglycerol that takes place in the endoplasmic reticulum. This second route may supplement this pathway. All membrane-localized enzymes are coloured dark green in the image. First, dihydroxyacetone phosphate (or glycerone phosphate) from glycolysis is used by the cytosolic enzyme glycerol-3-phosphate dehydrogenase [NAD(+)] to synthesize sn-glycerol 3-phosphate. Second, the mitochondrial outer membrane enzyme glycerol-3-phosphate acyltransferase esterifies an acyl-group to the sn-1 position of sn-glycerol 3-phosphate to form 1-acyl-sn-glycerol 3-phosphate (lysophosphatidic acid or LPA). Third, the enzyme 1-acyl-sn-glycerol-3-phosphate acyltransferase converts LPA into phosphatidic acid (PA or 1,2-diacyl-sn-glycerol 3-phosphate) by esterifying an acyl-group to the sn-2 position of the glycerol backbone. PA is then transferred to the inner mitochondrial membrane to continue cardiolipin synthesis. Fourth, magnesium-dependent phosphatidate cytidylyltransferase catalyzes the conversion of PA into CDP-diacylglycerol. Fifth, CDP-diacylglycerol--glycerol-3-phosphate 3-phosphatidyltransferase synthesizes phosphatidylglycerophosphate (PGP). Sixth, phosphatidylglycerophosphatase and protein-tyrosine phosphatase dephosphorylates PGP to form phosphatidylglycerol (PG). Last, cardiolipin synthase catalyzes the synthesis of cardiolipin by transferring a phosphatidyl group from a second CDP-diacylglycerol to PG. It requires a divalent metal cation cofactor.

Proteins
Phosphatidate cytidylyltransferase (CdsA-RA, B6IDT4); BcDNA.GH07066 (mino, Q9Y137); 1-acyl-sn-glycerol-3-phosphate acyltransferase (Agpat1, Q9VYJ4); Glycerol-3-phosphate dehydrogenase [NAD(+)], cytoplasmic (Gpdh, Q9VML0); CDP-diacylglycerol--glycerol-3-phosphate 3-phosphatidyltransferase (PL D, Q9VE36); Phosphatidylglycerophosphatase and protein-tyrosine phosphatase 1 (PTPMT1, Q9VCI6); Probable cardiolipin synthase (CMP-forming) (CLS, Q9VBN4)

Metabolites
CDP-DG(14:1(9Z)/18:0); CDP-DG(20:0/20:1(11Z)); CL(14:1(9Z)/18:0/20:0/20:1(11Z)); Coenzyme A; Cytidine monophosphate; Cytidine triphosphate; Dihydroxyacetone phosphate; Glycerol 3-phosphate; Hydrogen Ion; LPA(14:1(9Z)/0:0); Myristoleoyl-CoA; NAD; NADH; PA(14:1(9Z)/18:0); PG(14:1(9Z)/18:0); PGP(14:1(9Z)/18:0); Phosphate; Pyrophosphate; Stearoyl-CoA; Water

Reactions
1. NADH + Dihydroxyacetone phosphate + Hydrogen Ion => NAD + Glycerol 3-phosphate; enzyme: Glycerol-3-phosphate dehydrogenase [NAD(+)], cytoplasmic (Gpdh)
2. Myristoleoyl-CoA + Glycerol 3-phosphate => Coenzyme A + LPA(14:1(9Z)/0:0); enzyme: BcDNA.GH07066 (mino)
3. Stearoyl-CoA + LPA(14:1(9Z)/0:0) => Coenzyme A + PA(14:1(9Z)/18:0); enzyme: 1-acyl-sn-glycerol-3-phosphate acyltransferase (Agpat1)
4. Transport: PA(14:1(9Z)/18:0) [Mitochondrial Outer Membrane] => PA(14:1(9Z)/18:0) [Mitochondrial Inner Membrane]
5. Cytidine triphosphate + PA(14:1(9Z)/18:0) => CDP-DG(14:1(9Z)/18:0) + Pyrophosphate; enzyme: Phosphatidate cytidylyltransferase (CdsA-RA); EC 2.7.7.41
6. CDP-DG(14:1(9Z)/18:0) + Glycerol 3-phosphate => Cytidine monophosphate + PGP(14:1(9Z)/18:0); enzyme: CDP-diacylglycerol--glycerol-3-phosphate 3-phosphatidyltransferase (PL D); EC 2.7.8.5
7. PGP(14:1(9Z)/18:0) + Water => PG(14:1(9Z)/18:0) + Phosphate; enzyme: Phosphatidylglycerophosphatase and protein-tyrosine phosphatase 1 (PTPMT1)
8. CDP-DG(20:0/20:1(11Z)) + PG(14:1(9Z)/18:0) => Cytidine monophosphate + CL(14:1(9Z)/18:0/20:0/20:1(11Z)); enzyme: Probable cardiolipin synthase (CMP-forming) (CLS)

Linked pathways
Glycolysis via Dihydroxyacetone phosphate